L-homocysteine biosynthesis in an organism or community that the file does not name
Subsystem of filtered-Reactions.tbl (DriesClose/Validation-PaRMMoSaHN), a genome-scale metabolic model of an organism or community that the file does not name. It holds 3 reactions and 7 genes.

1. O-acetyl-L-homoserine:methanethiol 3-amino-3-carboxypropyltransferase (rxn00453_c0), EC 2.5.1.49
   MTTL + O-Acetyl-L-homoserine -> H+ + L-Methionine + Acetate  (cytosol)
   Genes: BCPNCO_00570 or BCPNCO_02180 or BCPNCO_02185 or BCPNCO_04915 or BCPNCO_14250

2. O-acetyl-L-homoserine:hydrogen sulfide S-(3-amino-3-carboxypropyl)transferase (rxn00952_c0), EC 2.5.1.49
   O-Acetyl-L-homoserine + H2S -> Acetate + Homocysteine  (cytosol)
   Genes: BCPNCO_00570 or BCPNCO_02180 or BCPNCO_02185 or BCPNCO_04915 or BCPNCO_14250

3. O3-acetyl-L-serine:thiosulfate 2-amino-2-carboxyethyltransferase (reducing, L-cysteine-forming) (rxn05733_c0), EC 2.5.1.49
   O-Acetyl-L-serine + H2S2O3 + trdrd -> H+ + Acetate + L-Cysteine + Sulfite + trdox  (cytosol)
   Genes: BCPNCO_00570 or BCPNCO_02180 or BCPNCO_02185 or BCPNCO_04915 or BCPNCO_04920 or BCPNCO_11455 or BCPNCO_14250

Genes: BCPNCO_00570, BCPNCO_02180, BCPNCO_02185, BCPNCO_04915, BCPNCO_14250, BCPNCO_04920, BCPNCO_11455